One subsystem of Skeletal Muscle ['T1(81429)'] (ACabbia/tissueModels-distance), a genome-scale metabolic model of an organism or community that the file does not name: 4 reactions and 9 genes.
The model file names no subsystems; reactions are grouped by the subsystem or pathway that their identifiers have in BiGG, VMH, KEGG or MetaCyc, so a group may be only a fragment of its pathway.

reaction | equation | compartment | EC | gene rule | PMID
Glycolate oxidase, peroxisome | glycolate + dioxygen -> glyoxylate + hydrogen peroxide | peroxisome | 1.1.3.15 | HGNC:4809 or HGNC:4810 | -
hydroxypyruvate decarboxylase | H+ + 3-hydroxypyruvate -> CO2 + glycolaldehyde | cytoplasm | 4.1.1.40 | - | -
glyoxylate oxidase | glyoxylate + H2O + NAD(1-) -> 2 H+ + NADH(2-) + oxalate(2-) | cytoplasm | - | HGNC:19708 or HGNC:21481 or HGNC:28335 or HGNC:30866 or (HGNC:6535 and HGNC:6541) or HGNC:6535 or HGNC:6541 or HGNC:6544 | -
hydroxypyruvate reductase (NADH) | H+ + 3-hydroxypyruvate + NADH(2-) -> glycerate + NAD(1-) | cytoplasm | - | HGNC:19708 or HGNC:21481 or HGNC:28335 or (HGNC:6535 and HGNC:6541) or HGNC:6535 or HGNC:6541 or HGNC:6544 | -

Subsystem: Glyoxylate and dicarboxylate metabolism